Tyrosine metabolism in an organism or community that the file does not name
Subsystem of SRR9219891.asm1 (Gibbons-Lab/2021_microbiome_course_data), a genome-scale metabolic model of an organism or community that the file does not name. It holds 5 reactions and 3 genes.
The model file names no subsystems; reactions are grouped by the subsystem or pathway that their identifiers have in BiGG, VMH, KEGG or MetaCyc, so a group may be only a fragment of its pathway.

reaction | equation | compartment | EC | gene rule | PMID
Homogentisateoxygen 1 2 oxidoreductase  decyclizing | Homogentisate + O2 → 4 Maleylacetoacetate + H+ | cytosol | 1.13.11.5 | - | -
Maleylacetoacetate isomerase | 4 Maleylacetoacetate → 4 Fumarylacetoacetate | cytosol | 5.2.1.2 | k141_94_49 | -
Fumarylacetoacetase | 4 Fumarylacetoacetate + H2O → Acetoacetate + Fumarate + H+ | cytosol | 3.7.1.2 | - | -
2-hydroxyhepta-2,4-diene-1,7-dioate isomerase | 2-Hydroxyhepta-2-4-dienedioate ⇌ 2-Oxohept-3-ene-1,7-dioate | cytosol | - | k141_40_292 | -
2-oxo-hept-3-ene-1,7-dioate hydratase | 2-Oxohept-3-ene-1,7-dioate + H2O → 2,4-Dihydroxyhept-2-enedioate | cytosol | 4.2.1.- | k141_22_142 | -

Genes: k141_40_292, k141_94_49, k141_22_142